Path2Models BMID000000141500: Pyruvate metabolism
Organism: Enterobacter cloacae (strain SCF1)
47 reactions and 102 genes.
The model assigns no subsystems; reactions are grouped by the KEGG pathway of their KEGG reaction, so a group may be only a fragment of its pathway. Arrows are two-way because the pipeline did not curate directions.

- CoA + acetoacetyl-CoA(4-) <-> 2 acetyl-CoA(4-) in the intracellular. Acetyl-CoA:acetyl-CoA C-acetyltransferase (EC 2.3.1.16, 2.3.1.9), encoded by Entcl_0883 or Entcl_1493.
- dihydrolipoylprotein + acetyl-CoA(4-) <-> CoA + [Dihydrolipoyllysine-residue acetyltransferase] S-acetyldihydrolipoyllysine in the intracellular. acetyl-CoA:enzyme N6-(dihydrolipoyl)lysine S-acetyltransferase (EC 2.3.1.12), encoded by Entcl_3613 or Entcl_3612 or Entcl_3614.
- H(+) + [Dihydrolipoyllysine-residue acetyltransferase] S-acetyldihydrolipoyllysine + Thiamine diphosphate <-> 2-Hydroxyethyl-ThPP + Enzyme N6-(lipoyl)lysine in the intracellular. R03270 (EC 1.2.4.1), encoded by Entcl_3614 or Entcl_3612 or Entcl_3613.
- H(+) + H(+) + pyruvate + Thiamine diphosphate <-> CO(2) + 2-Hydroxyethyl-ThPP in the intracellular. pyruvate:thiamin diphosphate acetaldehydetransferase (decarboxylating) (EC 1.2.4.1, 2.2.1.6, 4.1.1.1), encoded by Entcl_3614 or Entcl_0028 or Entcl_0029 or Entcl_3647 or Entcl_3648 or Entcl_4268 or Entcl_4269 or Entcl_3612 or Entcl_3613.
- CO(2) + ADP + phosphoenolpyruvate <-> ATP + oxaloacetate in the intracellular. ATP:oxaloacetate carboxy-lyase (transphosphorylating;phosphoenolpyruvate-forming) (EC 4.1.1.49), encoded by Entcl_0332 or Entcl_4285 or MetaCyc_GH9V_334_MONOMER.
- H(+) + NADH(2-) + oxaloacetate <-> NAD(+) + (S)-malate in the intracellular. (S)-malate:NAD+ oxidoreductase (EC 1.1.1.299, 1.1.1.37, 1.1.1.38), encoded by Entcl_0474 or MetaCyc_GH9V_1543_MONOMER.
- H2O + fumarate(2-) <-> (S)-malate in the intracellular. (S)-malate hydro-lyase (fumarate-forming) (EC 4.2.1.2), encoded by Entcl_1688 or Entcl_1727 or Entcl_2213 or Entcl_2234 or MetaCyc_GH9V_2283_MONOMER.
- NAD(+) + (S)-malate <-> NADH(2-) + CO(2) + pyruvate in the intracellular. (S)-malate:NAD+ oxidoreductase (decarboxylating) (EC 1.1.1.38, 1.1.1.39, 1.1.1.40, 4.1.1.3), encoded by Entcl_1687 or Entcl_2342 or Entcl_1304 or MetaCyc_GH9V_164_MONOMER or MetaCyc_GH9V_482_MONOMER or MetaCyc_GH9V_3864_MONOMER.
- H(+) + oxaloacetate + phosphate <-> CO(2) + H2O + phosphoenolpyruvate in the intracellular. phosphate:oxaloacetate carboxy-lyase (adding phosphate;phosphoenolpyruvate-forming) (EC 4.1.1.31), encoded by Entcl_4285 or Entcl_0332.
- CO(2) + pyruvate + NADPH <-> NADP(+) + (S)-malate in the intracellular. (S)-Malate:NADP+ oxidoreductase(oxaloacetate-decarboxylating) (EC 1.1.1.38, 1.1.1.39, 1.1.1.40, 4.1.1.3), encoded by Entcl_1304 or MetaCyc_GH9V_164_MONOMER or MetaCyc_GH9V_482_MONOMER or MetaCyc_GH9V_3864_MONOMER.
- H(+) + FAD + (S)-malate <-> H(+) + FADH2 + oxaloacetate in the intracellular. (S)-Malate:(acceptor) oxidoreductase (EC 1.1.5.4, 1.1.99.16), encoded by Entcl_1508.
- pyruvate + (S)-malate <-> (S)-lactate + oxaloacetate in the intracellular. (S)-Lactate:oxaloacetate oxidoreductase (EC 1.1.99.7), encoded by Entcl_0138.
- H2O + (S)-lactaldehyde + NAD(+) <-> 2 H(+) + NADH(2-) + (S)-lactate in the intracellular. (S)-lactaldehyde:NAD+ oxidoreductase (EC 1.2.1.-, 1.2.1.21, 1.2.1.22), encoded by Entcl_2233.
- 2 H(+) + pyruvate + 2 ferrocytochrome c <-> (S)-lactate + 2 ferricytochrome c in the intracellular. (S)-Lactate:ferricytochrome-c 2-oxidoreductase (EC 1.1.2.3), encoded by Entcl_0138.
- H(+) + NADH(2-) + pyruvate <-> (S)-lactate + NAD(+) in the intracellular. (S)-Lactate:NAD+ oxidoreductase (EC 1.1.1.27), encoded by Entcl_0138 or MetaCyc_GH9V_164_MONOMER or MetaCyc_GH9V_3864_MONOMER.
- H2O + acetaldehyde + NAD(+) <-> 2 H(+) + NADH(2-) + acetate in the intracellular. Acetaldehyde:NAD+ oxidoreductase (EC 1.17.1.4, 1.2.1.18, 1.2.1.19, 1.2.1.21, 1.2.1.22, 1.2.1.24, 1.2.1.28, 1.2.1.3, 1.2.1.31, 1.2.1.32, 1.2.1.36, 1.2.1.39, 1.2.1.41, 1.2.1.46, 1.2.1.47, 1.2.1.48, 1.2.1.5, 1.2.1.69, 1.2.1.8, 1.5.1.12), encoded by Entcl_0755 or Entcl_2778 or MetaCyc_GH9V_767_MONOMER or MetaCyc_GH9V_1340_MONOMER or MetaCyc_GH9V_1744_MONOMER or MetaCyc_GH9V_1785_MONOMER or MetaCyc_GH9V_2282_MONOMER or MetaCyc_GH9V_2340_MONOMER or MetaCyc_GH9V_2475_MONOMER or MetaCyc_GH9V_2829_MONOMER or MetaCyc_GH9V_3866_MONOMER.
- acetyl phosphate(2-) + ADP <-> acetate + ATP in the intracellular. ATP:acetate phosphotransferase (EC 2.7.2.1, 2.7.2.15), encoded by Entcl_1433 or Entcl_1740 or MetaCyc_GH9V_594_MONOMER or MetaCyc_GH9V_1468_MONOMER or MetaCyc_GH9V_1779_MONOMER.
- H2O + pyruvate + Ubiquinone <-> CO(2) + acetate + Ubiquinol in the intracellular. pyruvate:ubiquinone oxidoreductase (EC 1.2.5.1), encoded by Entcl_2919.
- H(+) + acetate + ATP <-> diphosphate(3-) + acetyl AMP in the intracellular. ATP:acetate adenylyltransferase (EC 6.2.1.1), encoded by Entcl_4090.
- H(+) + AMP + acetyl-CoA(4-) <-> CoA + acetyl AMP in the intracellular. acetyl adenylate:CoA acetyltransferase (EC 6.2.1.1), encoded by Entcl_4090.
- acetyl phosphate(2-) + phosphate <-> diphosphate(3-) + acetate in the intracellular. diphosphate:acetate phosphotransferase (EC 2.7.2.12), encoded by Entcl_1433 or Entcl_1740.
- H2O + NADP(+) + acetaldehyde <-> 2 H(+) + acetate + NADPH in the intracellular. Acetaldehyde:NADP+ oxidoreductase (EC 1.2.1.3, 1.2.1.4, 1.2.1.5), encoded by Entcl_0755 or Entcl_2778.
- H2O + acetyl phosphate(2-) <-> H(+) + acetate + phosphate in the intracellular. Acetyl phosphate phosphohydrolase (EC 3.6.1.7), encoded by Entcl_2829.
- CoA + acetate + ATP <-> acetyl-CoA(4-) + ADP + phosphate in the intracellular. Acetate:CoA ligase (ADP-forming) (EC 6.2.1.13), encoded by Entcl_4090 or MetaCyc_GH9V_1190_MONOMER.
- H2O + acetyl-CoA(4-) + 3-methyl-2-oxobutanoate <-> H(+) + CoA + (2S)-2-isopropylmalate(2-) in the intracellular. acetyl-CoA:3-methyl-2-oxobutanoate C-acetyltransferase (thioester-hydrolysing, carboxymethyl-forming) (EC 2.3.3.13, 4.1.3.12), encoded by Entcl_3650 or MetaCyc_GH9V_3724_MONOMER.
- H(+) + NADH(2-) + acetyl-CoA(4-) <-> CoA + acetaldehyde + NAD(+) in the intracellular. acetaldehyde:NAD+ oxidoreductase (CoA-acetylating) (EC 1.2.1.10), encoded by Entcl_1312 or Entcl_2072 or MetaCyc_GH9V_767_MONOMER or MetaCyc_GH9V_1340_MONOMER or MetaCyc_GH9V_1744_MONOMER or MetaCyc_GH9V_1785_MONOMER or MetaCyc_GH9V_2282_MONOMER or MetaCyc_GH9V_2340_MONOMER or MetaCyc_GH9V_2475_MONOMER or MetaCyc_GH9V_2829_MONOMER or MetaCyc_GH9V_3866_MONOMER.
- H(+) + NADH(2-) + Enzyme N6-(lipoyl)lysine <-> dihydrolipoylprotein + NAD(+) in the intracellular. enzyme N6-(dihydrolipoyl)lysine:NAD+ oxidoreductase (EC 1.8.1.4), encoded by Entcl_3612 or Entcl_3100 or Entcl_3101 or Entcl_3613 or Entcl_3614.
- H2O + methylglyoxal + NAD(+) <-> 2 H(+) + NADH(2-) + pyruvate in the intracellular. pyruvaldehyde:NAD+ oxidoreductase (EC 1.2.1.22, 1.2.1.23, 1.2.1.8), encoded by Entcl_2233.
- H(+) + NADH(2-) + pyruvate <-> (R)-lactate + NAD(+) in the intracellular. (R)-Lactate:NAD+ oxidoreductase (EC 1.1.1.28), encoded by Entcl_1569 or Entcl_2431 or MetaCyc_GH9V_1605_MONOMER.
- H(+) + (R)-lactate + glutathione <-> (R)-S-lactoylglutathionate(1-) + H2O in the intracellular. (R)-S-Lactoylglutathione hydrolase (EC 3.1.2.6), encoded by Entcl_3528 or MetaCyc_GH9V_3596_MONOMER.
- methylglyoxal + glutathione <-> (R)-S-lactoylglutathionate(1-) in the intracellular. (R)-S-Lactoylglutathione methylglyoxal-lyase (isomerizing) (EC 4.4.1.5), encoded by Entcl_2178 or MetaCyc_GH9V_2227_MONOMER.
- H2O + NAD(+) + (R)-lactaldehyde <-> 2 H(+) + NADH(2-) + (R)-lactate in the intracellular. (R)-Lactaldehyde:NAD+ 2-oxidoreductase (EC 1.2.1.21, 1.2.1.23), no gene assigned.
- H(+) + NADH(2-) + methylglyoxal <-> NAD(+) + (R)-lactaldehyde in the intracellular. (R)-Lactaldehyde:NAD+ oxidoreductase (EC 1.1.1.21, 1.1.1.78, 1.1.1.79), encoded by Entcl_2748.
- pyruvate + ATP <-> H(+) + ADP + phosphoenolpyruvate in the intracellular. ATP:pyruvate 2-O-phosphotransferase (EC 2.7.1.40), encoded by Entcl_1936 or Entcl_2127 or Entcl_1231 or Entcl_2110 or MetaCyc_GH9V_1980_MONOMER or MetaCyc_GH9V_2173_MONOMER.
- H2O + pyruvate + ATP <-> 2 H(+) + AMP + phosphoenolpyruvate + phosphate in the intracellular. ATP:pyruvate,water phosphotransferase (EC 2.7.9.2), encoded by Entcl_2110 or Entcl_1936 or Entcl_2127 or MetaCyc_GH9V_2156_MONOMER.
- pyruvate + ribonucleoside triphosphate <-> ribonucleoside diphosphate + phosphoenolpyruvate in the intracellular. NTP:pyruvate O2-phosphotransferase (EC 2.7.1.40), encoded by Entcl_1936 or Entcl_2127 or Entcl_2110.
- H(+) + oxaloacetate + GTP <-> CO(2) + GDP(2-) + phosphoenolpyruvate in the intracellular. GTP:oxaloacetate carboxy-lyase (adding GTP;phosphoenolpyruvate-forming) (EC 4.1.1.32), encoded by Entcl_0332 or Entcl_4285.
- H(+) + CO(2) + reduced ferredoxin + acetyl-CoA(4-) <-> CoA + oxidized ferredoxin + pyruvate in the intracellular. pyruvate:ferredoxin 2-oxidoreductase (CoA-acetylating) (EC 1.2.7.-, 1.2.7.1), encoded by Entcl_0584 or Entcl_2880 or Entcl_2993 or Entcl_3612 or Entcl_3613 or Entcl_3614 or Entcl_4289 or Entcl_2436 or MetaCyc_GH9V_2485_MONOMER.
- CoA + pyruvate <-> acetyl-CoA(4-) + formate in the intracellular. Acetyl-CoA:formate C-acetyltransferase (EC 1.97.1.4, 2.3.1.54), encoded by Entcl_0584 or Entcl_2880 or Entcl_2993 or Entcl_4289 or Entcl_3612 or Entcl_3613 or Entcl_3614 or MetaCyc_GH9V_595_MONOMER or MetaCyc_GH9V_2932_MONOMER or MetaCyc_GH9V_3045_MONOMER or MetaCyc_GH9V_4394_MONOMER or MetaCyc_GH9V_4401_MONOMER.
- CoA + acetyl phosphate(2-) <-> acetyl-CoA(4-) + phosphate in the intracellular. acetyl-CoA:phosphate acetyltransferase (EC 2.3.1.8), encoded by Entcl_1432 or Entcl_1309 or MetaCyc_GH9V_1337_MONOMER or MetaCyc_GH9V_1467_MONOMER.
- H2O + acetyl-CoA(4-) + glyoxylate <-> H(+) + CoA + (S)-malate in the intracellular. acetyl-CoA:glyoxylate C-acetyltransferase (thioester-hydrolysing, carboxymethyl-forming) (EC 2.3.3.9, 4.1.3.2), encoded by Entcl_4151 or MetaCyc_GH9V_4232_MONOMER.
- H(+) + oxaloacetate + NADPH <-> NADP(+) + (S)-malate in the intracellular. (S)-malate:NADP+ oxidoreductase (EC 1.1.1.299, 1.1.1.82), encoded by Entcl_0474 or MetaCyc_GH9V_164_MONOMER or MetaCyc_GH9V_482_MONOMER or MetaCyc_GH9V_3864_MONOMER.
- H(+) + malonyl-CoA(5-) + ADP + phosphate <-> acetyl-CoA(4-) + ATP + bicarbonate in the intracellular. Acetyl-CoA:carbon-dioxide ligase (ADP-forming) (EC 6.4.1.2), encoded by Entcl_0450 or Entcl_0451 or Entcl_1409 or Entcl_3552.
- pyruvate + ATP + bicarbonate <-> H(+) + oxaloacetate + ADP + phosphate in the intracellular. Pyruvate:carbon-dioxide ligase (ADP-forming) (EC 6.4.1.1), no gene assigned.
- H(+) + CO(2) + phosphoenolpyruvate + IDP <-> ITP(3-) + oxaloacetate in the intracellular. ITP:oxaloacetate carboxy-lyase (adding ITP; phosphoenolpyruvate-forming) (EC 4.1.1.32, 4.1.1.49), encoded by Entcl_0332 or Entcl_4285.
- H2O + acetyl-CoA(4-) <-> H(+) + CoA + acetate in the intracellular. Acetyl-CoA hydrolase (EC 3.1.2.1), encoded by MetaCyc_GH9V_847_MONOMER.
- succinate(2-) + Ubiquinone <-> Ubiquinol + fumarate(2-) in the intracellular. Succinate:ubiquinone oxidoreductase (EC 1.3.5.1), encoded by Entcl_1690 or Entcl_3102 or Entcl_3103 or Entcl_3104 or Entcl_3105 or Entcl_3998 or Entcl_3999 or Entcl_4000 or Entcl_4001.

Genes: Entcl_0755, Entcl_2778, MetaCyc_GH9V_767_MONOMER, MetaCyc_GH9V_1340_MONOMER, MetaCyc_GH9V_1744_MONOMER, MetaCyc_GH9V_1785_MONOMER, MetaCyc_GH9V_2282_MONOMER, MetaCyc_GH9V_2340_MONOMER, MetaCyc_GH9V_2475_MONOMER, MetaCyc_GH9V_2829_MONOMER, MetaCyc_GH9V_3866_MONOMER, Entcl_3614, Entcl_0028, Entcl_0029, Entcl_3647, Entcl_3648, Entcl_4268, Entcl_4269, Entcl_3612, Entcl_3613, Entcl_1936, Entcl_2127, Entcl_1231, Entcl_2110, MetaCyc_GH9V_1980_MONOMER, MetaCyc_GH9V_2173_MONOMER, Entcl_3100, Entcl_3101, Entcl_0332, Entcl_4285, MetaCyc_GH9V_334_MONOMER, Entcl_1688, Entcl_1727, Entcl_2213, Entcl_2234, MetaCyc_GH9V_2283_MONOMER, Entcl_0474, MetaCyc_GH9V_1543_MONOMER, Entcl_0883, Entcl_1493, Entcl_3650, MetaCyc_GH9V_3724_MONOMER, Entcl_1312, Entcl_2072, Entcl_1432, Entcl_1309, MetaCyc_GH9V_1337_MONOMER, MetaCyc_GH9V_1467_MONOMER, Entcl_1433, Entcl_1740, MetaCyc_GH9V_594_MONOMER, MetaCyc_GH9V_1468_MONOMER, MetaCyc_GH9V_1779_MONOMER, MetaCyc_GH9V_2156_MONOMER, Entcl_2233, Entcl_2178, MetaCyc_GH9V_2227_MONOMER, Entcl_1569, Entcl_2431, MetaCyc_GH9V_1605_MONOMER, Entcl_3528, MetaCyc_GH9V_3596_MONOMER, Entcl_1687, Entcl_2342, Entcl_1304, MetaCyc_GH9V_164_MONOMER, MetaCyc_GH9V_482_MONOMER, MetaCyc_GH9V_3864_MONOMER, Entcl_0584, Entcl_2880, Entcl_2993, Entcl_4289, MetaCyc_GH9V_595_MONOMER, MetaCyc_GH9V_2932_MONOMER, MetaCyc_GH9V_3045_MONOMER, MetaCyc_GH9V_4394_MONOMER, MetaCyc_GH9V_4401_MONOMER, Entcl_1508, Entcl_4151, MetaCyc_GH9V_4232_MONOMER, Entcl_0138, Entcl_2919, Entcl_4090, Entcl_0450, Entcl_0451, Entcl_1409, Entcl_3552, Entcl_2748, Entcl_2829, Entcl_2436, MetaCyc_GH9V_2485_MONOMER, MetaCyc_GH9V_1190_MONOMER, Entcl_1690, Entcl_3102, Entcl_3103, Entcl_3104, Entcl_3105, Entcl_3998, Entcl_3999, Entcl_4000, Entcl_4001, MetaCyc_GH9V_847_MONOMER